AGORA2 Helicobacter pylori Hp P 15: Pyrimidine synthesis
Organism: Helicobacter pylori Hp P 15
9 reactions and 11 genes.
Reactions are grouped by the subsystem they have in other AGORA2 strains.

1. Carbamoyl-Phosphate Synthase (Glutamine-Hydrolysing) (CBPS), EC 6.3.5.5
   2 ATP + L-glutamine + H2O + Bicarbonate -> 2 ADP + Carbamoyl phosphate + L-glutamate + 2 H+ + phosphate  (cytoplasm)
   Genes: 992080.3.1245_1.peg or 992080.3.1432_4.peg

2. aspartate carbamoyltransferase (ASPCT), EC 2.1.3.2
   L-aspartate + Carbamoyl phosphate -> N-Carbamoyl-L-aspartate + H+ + phosphate  (cytoplasm)
   Genes: 992080.3.727_5.peg

3. Dihydroorotase (DHORTS), EC 3.5.2.3
   (S)-dihydroorotate + H2O <-> N-Carbamoyl-L-aspartate + H+  (cytoplasm)
   Genes: 992080.3.896_6.peg

4. CTP Synthase (Glutamine) (CTPS2), EC 6.3.4.2
   ATP + L-glutamine + H2O + UTP -> ADP + CTP + L-glutamate + 2 H+ + phosphate  (cytoplasm)
   Genes: 992080.3.708_19.peg

5. dihydoorotic acid dehydrogenase (quinone8) (DHORD2), EC 1.3.5.2
   (S)-dihydroorotate + Ubiquinone-8 -> Orotate + Ubiquinol-8  (cytoplasm)
   Genes: 992080.3.798_7.peg

6. Orotidine-5-phosphate pyrophosphate phosphoribosyltransferase (OROTPT), EC 2.4.2.10
   Orotate + 5-Phospho-alpha-D-ribose 1-diphosphate -> Orotidine 5-phosphate + Diphosphate  (cytoplasm)
   Genes: 992080.3.1455_13.peg

7. Orotidine-5-Phosphate Decarboxylase (OMPDC), EC 4.1.1.23
   H+ + Orotidine 5-phosphate -> CO2 + UMP  (cytoplasm)
   Genes: 992080.3.221_14.peg

8. dihydroorotic acid (menaquinone-8) (DHORD5), EC 1.3.5.2
   (S)-dihydroorotate + Menaquinone 8 -> Menaquinol 8 + Orotate  (cytoplasm)
   Genes: 992080.3.798_7.peg

9. yUMP synthetase (YUMPS), EC 4.2.1.70
   alpha-D-Ribose 5-phosphate + uracil <-> H2O + Pseudouridine 5-phosphate  (cytoplasm)
   Genes: (unknown gene and AYS72_RS02215) or (unknown gene and AYS72_RS05110 and unknown gene and AYS72_RS00270 and unknown genes

Genes: 992080.3.727_5.peg, 992080.3.1245_1.peg, 992080.3.1432_4.peg, 992080.3.708_19.peg, 992080.3.798_7.peg, 992080.3.896_6.peg, 992080.3.221_14.peg, 992080.3.1455_13.peg, AYS72_RS02215, AYS72_RS05110, AYS72_RS00270